Cardiolipin Biosynthesis CL(i-13:0/i-15:0/17:0/i-18:0) (SMP0434011)

Organism: Homo sapiens
Category: Metabolite Pathway / Metabolic

Description
Cardiolipin (CL) is an important component of the inner mitochondrial membrane where it constitutes about 20% of the total lipid composition. It is essential for the optimal function of numerous enzymes that are involved in mitochondrial energy metabolism (Wikipedia). Cardiolipin biosynthesis occurs mainly in the mitochondria, but there also exists an alternative synthesis route for CDP-diacylglycerol that takes place in the endoplasmic reticulum. This second route may supplement this pathway. All membrane-localized enzymes are coloured dark green in the image. First, dihydroxyacetone phosphate (or glycerone phosphate) from glycolysis is used by the cytosolic enzyme glycerol-3-phosphate dehydrogenase [NAD(+)] to synthesize sn-glycerol 3-phosphate. Second, the mitochondrial outer membrane enzyme glycerol-3-phosphate acyltransferase esterifies an acyl-group to the sn-1 position of sn-glycerol 3-phosphate to form 1-acyl-sn-glycerol 3-phosphate (lysophosphatidic acid or LPA). Third, the enzyme 1-acyl-sn-glycerol-3-phosphate acyltransferase converts LPA into phosphatidic acid (PA or 1,2-diacyl-sn-glycerol 3-phosphate) by esterifying an acyl-group to the sn-2 position of the glycerol backbone. PA is then transferred to the inner mitochondrial membrane to continue cardiolipin synthesis. Fourth, magnesium-dependent phosphatidate cytidylyltransferase catalyzes the conversion of PA into CDP-diacylglycerol. Fifth, CDP-diacylglycerol--glycerol-3-phosphate 3-phosphatidyltransferase synthesizes phosphatidylglycerophosphate (PGP). Sixth, phosphatidylglycerophosphatase and protein-tyrosine phosphatase dephosphorylates PGP to form phosphatidylglycerol (PG). Last, cardiolipin synthase catalyzes the synthesis of cardiolipin by transferring a phosphatidyl group from a second CDP-diacylglycerol to PG. It requires a divalent metal cation cofactor.

Reactions among these elements
1. Dihydroxyacetone phosphate + NADH => Glycerol 3-phosphate + NAD; enzyme: Glycerol-3-phosphate dehydrogenase [NAD(+)], cytoplasmic (GPD1)
2. Isotridecanoyl-CoA + Glycerol 3-phosphate => Coenzyme A + LysoPA(i-13:0/0:0); enzyme: Glycerol-3-phosphate acyltransferase (GPAM)
3. LysoPA(i-13:0/0:0) + Isopentadecanoyl-CoA => PA(i-13:0/i-15:0) + Coenzyme A; enzyme: 1-Acyl-sn-glycerol-3-phosphate acyltransferase epsilon (AGPAT5)
4. Cytidine triphosphate + PA(i-13:0/i-15:0) => Pyrophosphate + CDP-DG(i-13:0/i-15:0); enzyme: Phosphatidate cytidylyltransferase 2 (CDS2)
5. CDP-DG(i-13:0/i-15:0) + Glycerol 3-phosphate => PGP(i-13:0/i-15:0) + Cytidine monophosphate; enzyme: CDP-diacylglycerol--glycerol-3-phosphate 3-phosphatidyltransferase, mitochondrial (PGS1)

Proteins
Glycerol-3-phosphate dehydrogenase [NAD(+)], cytoplasmic (GPD1, P21695); 1-Acyl-sn-glycerol-3-phosphate acyltransferase epsilon (AGPAT5, Q9NUQ2); Phosphatidate cytidylyltransferase 2 (CDS2, O95674); CDP-diacylglycerol--glycerol-3-phosphate 3-phosphatidyltransferase, mitochondrial (PGS1, Q32NB8); Phosphatidylglycerophosphatase and protein-tyrosine phosphatase 1 (PTPMT1, Q8WUK0); Cardiolipin synthase (CRLS1, Q9UJA2); Glycerol-3-phosphate acyltransferase

Genes in the diagram
GPAM

Metabolites
CDP-DG(i-13:0/i-15:0); Coenzyme A; Cytidine monophosphate; Cytidine triphosphate; Dihydroxyacetone phosphate; Glycerol 3-phosphate; Hydrogen Ion; Isopentadecanoyl-CoA; Isotridecanoyl-CoA; LysoPA(i-13:0/0:0); NAD; NADH; PA(i-13:0/i-15:0); PG(16:0/16:0); PGP(i-13:0/i-15:0); Phosphate; Pyrophosphate; Water

References
PMID 16678169, PMID 21173190, PMID 22409430, PMID 18238778, PMID 16460752, PMID 24549054, PMID 7772607, PMID 14702039, PMID 17974005